One subsystem of reduced_model_S28 (LewisLabUCSD/iCHO3K), a genome-scale metabolic model of an organism or community that the file does not name: 22 reactions and 22 genes.

1. beta-N-acetylglucosaminylglycopeptide beta-1,4-galactosyltransferase, Golgi
   2 udpgalactose + core4 g → 2 H+ + 2 udp c9h11n2o12p2 + keratan sulfate ii biosynthesis, precursor 1  (Golgi apparatus)
   Genes: B4galt5 or B4galt1 or B4galt3 or B4galt2 or B4galt4

2. beta-galactoside alpha-2,3-sialyltransferase
   cmp-n-acetylneuraminate + keratan sulfate ii biosynthesis, precursor 1 → H+ + cmp c9h12n3o8p + keratan sulfate ii boisynthesis, precursor 2  (Golgi apparatus)
   Genes: St3gal4 or LOC100754088 or St3gal2 or LOC113830741

3. N-acetyllactosaminide beta-1,3-N-acetylglucosaminyltransferase, Golgi apparatus
   udp-n-acetyl-d-glucosamine + keratan sulfate ii boisynthesis, precursor 2 → H+ + udp c9h11n2o12p2 + keratan sulfate ii biosynthesis, precursor 3  (Golgi apparatus)
   Genes: B3gnt2 or B3gnt4 or B4gat1 or B3gnt7 or B3gntl1 or B3gnt3 or B3gnt8 or B3gnt9

4. beta-N-acetylglucosaminylglycopeptide beta-1,4-galactosyltransferase, Golgi
   udpgalactose + keratan sulfate ii biosynthesis, precursor 3 → H+ + udp c9h11n2o12p2 + keratan sulfate ii biosynthesis, precursor 4  (Golgi apparatus)
   Genes: B4galt5 or B4galt1 or B4galt3 or B4galt2 or B4galt4

5. N-acetyllactosaminide beta-1,3-N-acetylglucosaminyltransferase, Golgi apparatus
   udp-n-acetyl-d-glucosamine + keratan sulfate ii biosynthesis, precursor 4 → H+ + udp c9h11n2o12p2 + keratan sulfate ii biosynthesis, precursor 5  (Golgi apparatus)
   Genes: B3gnt2 or B3gnt4 or B4gat1 or B3gnt7 or B3gntl1 or B3gnt3 or B3gnt8 or B3gnt9

6. galactose/N-acetylglucosamine 6-O-sulfotransferase, Golgi apparatus
   keratan sulfate ii biosynthesis, precursor 5 + 3'-phosphoadenosine 5'-phosphosulfate; (2r,3s,4r,5r)-5-(6-amino-9h-purin-9-yl)-4-hydroxy-2-({[(sulfonatooxy)phosphinato]oxy}methyl)oxolan-3-yl phosphate → H+ + keratan sulfate ii biosynthesis, precursor 6 + adenosine 3',5'-bismonophosphate  (Golgi apparatus)
   Genes: Chst2 or Chst4 or Chst6

7. beta-N-acetylglucosaminylglycopeptide beta-1,4-galactosyltransferase, Golgi
   udpgalactose + keratan sulfate ii biosynthesis, precursor 6 → H+ + udp c9h11n2o12p2 + keratan sulfate ii biosynthesis, precursor 7  (Golgi apparatus)
   Genes: B4galt5 or B4galt1 or B4galt3 or B4galt2 or B4galt4

8. N-acetyllactosaminide beta-1,3-N-acetylglucosaminyltransferase, Golgi apparatus
   udp-n-acetyl-d-glucosamine + keratan sulfate ii biosynthesis, precursor 7 → H+ + udp c9h11n2o12p2 + keratan sulfate ii biosynthesis, precursor 8  (Golgi apparatus)
   Genes: B3gnt2 or B3gnt4 or B4gat1 or B3gnt7 or B3gntl1 or B3gnt3 or B3gnt8 or B3gnt9

9. galactose/N-acetylglucosamine 6-O-sulfotransferase, Golgi apparatus
   keratan sulfate ii biosynthesis, precursor 8 + 3'-phosphoadenosine 5'-phosphosulfate; (2r,3s,4r,5r)-5-(6-amino-9h-purin-9-yl)-4-hydroxy-2-({[(sulfonatooxy)phosphinato]oxy}methyl)oxolan-3-yl phosphate → H+ + keratan sulfate ii biosynthesis, precursor 9 + adenosine 3',5'-bismonophosphate  (Golgi apparatus)
   Genes: Chst2 or Chst4 or Chst6

10. beta-N-acetylglucosaminylglycopeptide beta-1,4-galactosyltransferase, Golgi
   udpgalactose + keratan sulfate ii biosynthesis, precursor 9 → H+ + udp c9h11n2o12p2 + keratan sulfate ii biosynthesis, precursor 10  (Golgi apparatus)
   Genes: B4galt5 or B4galt1 or B4galt3 or B4galt2 or B4galt4

11. galactose/N-acetylglucosamine 6-O-sulfotransferase, Golgi apparatus
   keratan sulfate ii biosynthesis, precursor 10 + 3'-phosphoadenosine 5'-phosphosulfate; (2r,3s,4r,5r)-5-(6-amino-9h-purin-9-yl)-4-hydroxy-2-({[(sulfonatooxy)phosphinato]oxy}methyl)oxolan-3-yl phosphate → H+ + adenosine 3',5'-bismonophosphate + keratan sulfate ii (core 4-linked)  (Golgi apparatus)
   Genes: Chst1 or Chst3

12. beta-galactoside alpha-2,3-sialyltransferase (core 2)
   cmp-n-acetylneuraminate + core2 g → H+ + cmp c9h12n3o8p + keratan sulfate ii biosynthesis, precursor 1  (Golgi apparatus)
   Genes: St3gal4 or LOC100754088 or St3gal2 or LOC113830741

13. beta-N-acetylglucosaminylglycopeptide beta-1,4-galactosyltransferase, Golgi
   udpgalactose + keratan sulfate ii biosynthesis, precursor 1 → H+ + udp c9h11n2o12p2 + keratan sulfate ii biosynthesis, precursor 2  (Golgi apparatus)
   Genes: B4galt5 or B4galt1 or B4galt3 or B4galt2 or B4galt4

14. N-acetyllactosaminide beta-1,3-N-acetylglucosaminyltransferase, Golgi apparatus
   udp-n-acetyl-d-glucosamine + keratan sulfate ii biosynthesis, precursor 2 → H+ + udp c9h11n2o12p2 + keratan sulfate ii biosynthesis, precursor 3  (Golgi apparatus)
   Genes: B3gnt2 or B3gnt4 or B4gat1 or B3gnt7 or B3gntl1 or B3gnt3 or B3gnt8 or B3gnt9

15. beta-N-acetylglucosaminylglycopeptide beta-1,4-galactosyltransferase, Golgi
   udpgalactose + keratan sulfate ii biosynthesis, precursor 3 → H+ + udp c9h11n2o12p2 + keratan sulfate ii biosynthesis, precursor 4  (Golgi apparatus)
   Genes: B4galt5 or B4galt1 or B4galt3 or B4galt2 or B4galt4

16. N-acetyllactosaminide beta-1,3-N-acetylglucosaminyltransferase, Golgi apparatus
   udp-n-acetyl-d-glucosamine + keratan sulfate ii biosynthesis, precursor 4 → H+ + udp c9h11n2o12p2 + keratan sulfate ii biosynthesis, precursor 5  (Golgi apparatus)
   Genes: B3gnt2 or B3gnt4 or B4gat1 or B3gnt7 or B3gntl1 or B3gnt3 or B3gnt8 or B3gnt9

17. galactose/N-acetylglucosamine 6-O-sulfotransferase, Golgi apparatus
   keratan sulfate ii biosynthesis, precursor 5 + 3'-phosphoadenosine 5'-phosphosulfate; (2r,3s,4r,5r)-5-(6-amino-9h-purin-9-yl)-4-hydroxy-2-({[(sulfonatooxy)phosphinato]oxy}methyl)oxolan-3-yl phosphate → H+ + keratan sulfate ii biosynthesis, precursor 6 + adenosine 3',5'-bismonophosphate  (Golgi apparatus)
   Genes: Chst2 or Chst4 or Chst6

18. beta-N-acetylglucosaminylglycopeptide beta-1,4-galactosyltransferase, Golgi
   udpgalactose + keratan sulfate ii biosynthesis, precursor 6 → H+ + udp c9h11n2o12p2 + keratan sulfate ii biosynthesis, precursor 7  (Golgi apparatus)
   Genes: B4galt5 or B4galt1 or B4galt3 or B4galt2 or B4galt4

19. N-acetyllactosaminide beta-1,3-N-acetylglucosaminyltransferase, Golgi apparatus
   udp-n-acetyl-d-glucosamine + keratan sulfate ii biosynthesis, precursor 7 → H+ + udp c9h11n2o12p2 + keratan sulfate ii biosynthesis, precursor 8  (Golgi apparatus)
   Genes: B3gnt2 or B3gnt4 or B4gat1 or B3gnt7 or B3gntl1 or B3gnt3 or B3gnt8 or B3gnt9

20. galactose/N-acetylglucosamine 6-O-sulfotransferase, Golgi apparatus
   keratan sulfate ii biosynthesis, precursor 8 + 3'-phosphoadenosine 5'-phosphosulfate; (2r,3s,4r,5r)-5-(6-amino-9h-purin-9-yl)-4-hydroxy-2-({[(sulfonatooxy)phosphinato]oxy}methyl)oxolan-3-yl phosphate → H+ + keratan sulfate ii biosynthesis, precursor 9 + adenosine 3',5'-bismonophosphate  (Golgi apparatus)
   Genes: Chst2 or Chst4 or Chst6

21. beta-N-acetylglucosaminylglycopeptide beta-1,4-galactosyltransferase, Golgi
   udpgalactose + keratan sulfate ii biosynthesis, precursor 9 → H+ + udp c9h11n2o12p2 + keratan sulfate ii biosynthesis, precursor 10  (Golgi apparatus)
   Genes: B4galt5 or B4galt1 or B4galt3 or B4galt2 or B4galt4

22. galactose/N-acetylglucosamine 6-O-sulfotransferase, Golgi apparatus
   keratan sulfate ii biosynthesis, precursor 10 + 3'-phosphoadenosine 5'-phosphosulfate; (2r,3s,4r,5r)-5-(6-amino-9h-purin-9-yl)-4-hydroxy-2-({[(sulfonatooxy)phosphinato]oxy}methyl)oxolan-3-yl phosphate → H+ + adenosine 3',5'-bismonophosphate + keratan sulfate ii (core 2-linked)  (Golgi apparatus)
   Genes: Chst1 or Chst3

Genes: B3gnt2, B3gnt4, B4gat1, B3gnt7, B3gntl1, B3gnt3, B3gnt8, B3gnt9, B4galt5, B4galt1, B4galt3, B4galt2, B4galt4, St3gal4, LOC100754088, St3gal2, LOC113830741, Chst2, Chst4, Chst6, Chst1, Chst3

Subsystem: KERATAN SULFATE SYNTHESIS